One subsystem of KBase model GCF_000008045.1, a genome-scale metabolic model of Rickettsia typhi str. Wilmington: 11 reactions and 9 genes.
The model file names no subsystems; reactions are grouped by the subsystem or pathway that their identifiers have in BiGG, VMH, KEGG or MetaCyc, so a group may be only a fragment of its pathway.

1. (S)-malate:NAD+ oxidoreductase, EC 1.1.1.299, 1.1.1.37
   NAD + L-Malate <-> NADH + Oxaloacetate + H+  (cytosol)
   Genes: RT_RS01815

2. acetyl-CoA:oxaloacetate C-acetyltransferase (thioester-hydrolysing), EC 2.3.3.1, 2.3.3.16, 2.3.3.3
   H2O + Acetyl-CoA + Oxaloacetate -> CoA + H+ + Citrate  (cytosol)
   Genes: RT_RS04095

3. citrate hydro-lyase (cis-aconitate-forming), EC 4.2.1.3, 4.2.1.4
   Citrate <-> H2O + cis-Aconitate  (cytosol)
   Genes: RT_RS03870

4. isocitrate hydro-lyase (cis-aconitate-forming), EC 4.2.1.3
   Isocitrate <-> H2O + cis-Aconitate  (cytosol)
   Genes: RT_RS03870

5. Succinate:CoA ligase (ADP-forming), EC 6.2.1.5
   ATP + CoA + Succinate <-> ADP + Phosphate + Succinyl-CoA  (cytosol)
   Genes: RT_RS02095 and RT_RS02100

6. succinyl-CoA:enzyme N6-(dihydrolipoyl)lysine S-succinyltransferase, EC 2.3.1.61
   Succinyl-CoA + Dihydrolipoamide <-> CoA + S-Succinyldihydrolipoamide  (cytosol)
   Genes: RT_RS00850

7. 3-Carboxy-1-hydroxypropyl-ThPP:lipoamde, EC 1.2.4.2
   Lipoamide + 3-Carboxy-1-hydroxypropyl-ThPP <-> TPP + S-Succinyldihydrolipoamide  (cytosol)
   Genes: RT_RS00855

8. 2-Oxoglutarate:Thiamin diphosphate 2-oxidoreductase(decarboxylating, EC 1.2.4.2
   2-Oxoglutarate + TPP + H+ -> CO2 + 3-Carboxy-1-hydroxypropyl-ThPP  (cytosol)
   Genes: RT_RS00855

9. (S)-malate hydro-lyase (fumarate-forming), EC 4.2.1.2
   L-Malate <-> H2O + Fumarate  (cytosol)
   Genes: RT_RS03250

10. Isocitrate:NADP+ oxidoreductase (decarboxylating), EC 1.1.1.42
   NADP + Isocitrate <-> NADPH + H+ + Oxalosuccinate  (cytosol)
   Genes: RT_RS01275

11. oxalosuccinate carboxy-lyase (2-oxoglutarate-forming), EC 1.1.1.42, 4.1.1.-
   H+ + Oxalosuccinate -> CO2 + 2-Oxoglutarate  (cytosol)
   Genes: RT_RS01275

Subsystem: Citrate cycle (TCA cycle)